One subsystem of Gut microbiome atlas model msp_0343, a genome-scale metabolic model of [Clostridium] sp. CAG:413 (metagenomic species pangenome msp_0343): 18 reactions.
The model file names no subsystems; reactions are grouped by the subsystem or pathway that their identifiers have in BiGG, VMH, KEGG or MetaCyc, so a group may be only a fragment of its pathway.

1. L-Serine hydro-lyase (adding indoleglycerol-phosphate), EC 4.2.1.20
   L-Serine + indol → H2O + L-Tryptophan  (cytosol)

2. L-Arogenate hydro-lyase (decarboxylating), EC 4.2.1.51, 4.2.1.91
   H+ + Pretyrosine → H2O + CO2 + L-Phenylalanine  (cytosol)

3. Phosphoenolpyruvate:D-erythrose-4-phosphate, EC 2.5.1.54, 4.1.2.15
   H2O + Phosphoenolpyruvate + D-Erythrose4-phosphate → Phosphate + H+ + DAHP  (cytosol)

4. 2-Dehydro-3-deoxy-D-arabino-heptonate 7-phosphate phosphate-lyase, EC 4.2.3.4, 4.6.1.3
   DAHP → Phosphate + H+ + 5-Dehydroquinate  (cytosol)

5. 3-Dehydroquinate hydro-lyase, EC 4.2.1.10
   5-Dehydroquinate → H2O + 3-Dehydroshikimate  (cytosol)

6. 3-Dehydroshikimate hydro-lyase, EC 4.2.1.-
   3-Dehydroshikimate → H2O + Protocatechuate  (cytosol)

7. Shikimate:NADP+ 5-oxidoreductase, EC 1.1.1.25, 1.1.1.282
   NADP + Shikimate ⇌ NADPH + H+ + 3-Dehydroshikimate  (cytosol)

8. (1S,2R)-1-C-(indol-3-yl)glycerol 3-phosphate, EC 4.1.2.8, 4.2.1.20
   Glyceraldehyde3-phosphate + indol → Indoleglycerol phosphate  (cytosol)

9. ATP:shikimate 3-phosphotransferase, EC 2.7.1.71
   ATP + Shikimate → ADP + 3-phosphoshikimate  (cytosol)

10. Phosphoenolpyruvate:3-phosphoshikimate, EC 2.5.1.19
   Phosphoenolpyruvate + 3-phosphoshikimate ⇌ Phosphate + H+ + 5-O--1-Carboxyvinyl-3-phosphoshikimate  (cytosol)

11. 5-O-(1-Carboxyvinyl)-3-phosphoshikimate phosphate-lyase, EC 4.2.3.5
   5-O--1-Carboxyvinyl-3-phosphoshikimate → Phosphate + H+ + Chorismate  (cytosol)

12. Chorismate pyruvate-lyase (amino-accepting), EC 4.1.3.27
   NH3 + Chorismate → H2O + Pyruvate + H+ + Anthranilate  (cytosol)

13. N-(5-Phospho-D-ribosyl)anthranilate:pyrophosphate, EC 2.4.2.18
   Anthranilate + PRPP → PPi + N-5-phosphoribosyl-anthranilate  (cytosol)

14. Chorismate pyruvate-lyase (amino-accepting), EC 4.1.3.27
   L-Glutamine + Chorismate → Pyruvate + L-Glutamate + H+ + Anthranilate  (cytosol)

15. Chorismate pyruvatemutase, EC 5.4.99.5
   Chorismate → Prephenate  (cytosol)

16. Prephenate hydro-lyase (decarboxylating), EC 4.2.1.51, 4.2.1.91
   H+ + Prephenate → H2O + CO2 + Phenylpyruvate  (cytosol)

17. Prephenate:NAD+ oxidoreductase(decarboxylating), EC 1.3.1.12, 1.3.1.43, 1.3.1.52
   NAD + Prephenate → NADH + CO2 + p-hydroxyphenylpyruvate  (cytosol)

18. 1-(2-Carboxyphenylamino)-1-deoxy-D-ribulose-5-phosphate, EC 4.1.1.48
   H+ + 1-(2-carboxyphenylamino)-1-deoxyribulose 5-phosphate → H2O + CO2 + Indoleglycerol phosphate  (cytosol)

Subsystem: Phenylalanine, tyrosine and tryptophan biosynthesis